# Metabolic pathways - Nestor notabilis (Kea) (part 11 of 12)
KEGG pathway nnt01100
Organism: Nestor notabilis (Kea) (Eukaryotes > Animals > Birds > Psittaciformes)
The steps and any description are KEGG's general ones. This genome's genes are matched to them by orthology.

[Further reactions]
D-Glucosamine <=> D-Glucosamine 6-phosphate. ATP + D-Glucosamine <=> ADP + D-Glucosamine 6-phosphate (R01961, EC 2.7.1.1). Catalysed by hexokinase: 104402561, HKDC1, HK1, 104410516.
Imidazole-4-acetaldehyde <=> Imidazole-4-acetate. Imidazole-4-acetaldehyde + NAD+ + H2O <=> Imidazole-4-acetate + NADH + H+ (R04065, EC 1.2.1.3). Catalysed by aldehyde dehydrogenase (NAD+): ALDH3A2, ALDH2; aldehyde dehydrogenase family 9 member A1: ALDH9A1; aldehyde dehydrogenase family 7 member A1: ALDH7A1.
Histamine <=> N-Methylhistamine. S-Adenosyl-L-methionine + Histamine <=> S-Adenosyl-L-homocysteine + N-Methylhistamine (R02155, EC 2.1.1.8). Catalysed by histamine N-methyltransferase: HNMT (104409170).
N-Methylhistamine <=> Methylimidazole acetaldehyde. N-Methylhistamine + H2O + Oxygen <=> Methylimidazole acetaldehyde + Ammonia + Hydrogen peroxide (R04674, EC 1.4.3.4). Catalysed by monoamine oxidase: 104409996, 104410004.
Methylimidazole acetaldehyde <=> Methylimidazoleacetic acid. Methylimidazole acetaldehyde + NAD+ + H2O <=> Methylimidazoleacetic acid + NADH + H+ (R04996, EC 1.2.1.5). Catalysed by aldehyde dehydrogenase (NAD(P)+): 104404535.
5alpha-Pregnane-3,20-dione <=> Progesterone. 5alpha-Pregnane-3,20-dione + NADP+ <=> Progesterone + NADPH + H+ (R02208, EC 1.3.1.22). Catalysed by 3-oxo-5-alpha-steroid 4-dehydrogenase 1: SRD5A1; 3-oxo-5-alpha-steroid 4-dehydrogenase 2: SRD5A2; 3-oxo-5-alpha-steroid 4-dehydrogenase 3 / polyprenol reductase: SRD5A3.
Prostaglandin H2 <=> Prostaglandin G2. Prostaglandin H2 + Acceptor + H2O <=> Prostaglandin G2 + Reduced acceptor (R00073, EC 1.14.99.1). Catalysed by prostaglandin-endoperoxide synthase 1: PTGS1 (104412677); prostaglandin-endoperoxide synthase 2: PTGS2 (104399258).
Prostaglandin G2 <=> Arachidonate. Arachidonate + 2 Oxygen <=> Prostaglandin G2 (R01590, EC 1.14.99.1). Catalysed by prostaglandin-endoperoxide synthase 1: PTGS1; prostaglandin-endoperoxide synthase 2: PTGS2.
Arachidonate <=> Phosphatidylcholine. Phosphatidylcholine + H2O <=> 1-Acyl-sn-glycero-3-phosphocholine + Arachidonate (R01317, EC 3.1.1.4). Catalysed by secretory phospholipase A2: PLA2G12A, PLA2G12B, 104400275, 104400805, PLA2G1B, PLA2G2A, 104411520; cytosolic phospholipase A2: 104400190, 104401234, 104406443, 104406772, 104406773, PLA2G4F, 104408796, 104408827, PLA2G4A; calcium-independent phospholipase A2: PLA2G6.
Arachidonate <=> 14,15-EET. Arachidonate + Oxygen + NADPH + H+ <=> 14,15-EET + NADP+ + H2O (R07048, EC 1.14.14.1). Catalysed by cytochrome P450 family 2 subfamily C: 104399782, 104405230.
14,15-EET <=> 14,15-DHET. 14,15-EET + H2O <=> 14,15-DHET (R07108, EC 3.3.2.10). Catalysed by soluble epoxide hydrolase / lipid-phosphate phosphatase: EPHX2.
Arachidonate <=> 11,12-EET. Arachidonate + Oxygen + NADPH + H+ <=> 11,12-EET + NADP+ + H2O (R07050, EC 1.14.14.1). Catalysed by cytochrome P450 family 2 subfamily C: 104399782, 104405230.
11,12-EET <=> 11,12-DHET. 11,12-EET + H2O <=> 11,12-DHET (R07109, EC 3.3.2.10). Catalysed by soluble epoxide hydrolase / lipid-phosphate phosphatase: EPHX2.
Arachidonate <=> 8,9-EET. Arachidonate + Oxygen + NADPH + H+ <=> 8,9-EET + NADP+ + H2O (R07051, EC 1.14.14.1). Catalysed by cytochrome P450 family 2 subfamily C: 104399782, 104405230.
8,9-EET <=> 8,9-DHET. 8,9-EET + H2O <=> 8,9-DHET (R07110, EC 3.3.2.10). Catalysed by soluble epoxide hydrolase / lipid-phosphate phosphatase: EPHX2.
Arachidonate <=> 5,6-EET. Arachidonate + Oxygen + NADPH + H+ <=> 5,6-EET + NADP+ + H2O (R07052, EC 1.14.14.1). Catalysed by cytochrome P450 family 2 subfamily C: 104399782, 104405230.
5,6-EET <=> 5,6-DHET. 5,6-EET + H2O <=> 5,6-DHET (R07111, EC 3.3.2.10). Catalysed by soluble epoxide hydrolase / lipid-phosphate phosphatase: EPHX2.
Prostaglandin D2 <=> Prostaglandin H2. Prostaglandin H2 <=> Prostaglandin D2 (R02266, EC 5.3.99.2). Catalysed by prostaglandin-H2 D-isomerase: PTGDS (104401924); prostaglandin-H2 D-isomerase / glutathione transferase: HPGDS.
Thromboxane A2 <=> Prostaglandin H2. Prostaglandin H2 <=> Thromboxane A2 (R02268, EC 5.3.99.5). Catalysed by thromboxane-A synthase: TBXAS1 (104405743).
Nicotinamide-beta-riboside <=> Nicotinamide. Nicotinamide-beta-riboside + Orthophosphate <=> Nicotinamide + alpha-D-Ribose 1-phosphate (R02294, EC 2.4.2.1). Catalysed by purine-nucleoside phosphorylase: PNP.
Nicotinamide-beta-riboside <=> Nicotinamide D-ribonucleotide. Nicotinamide D-ribonucleotide + H2O <=> Nicotinamide-beta-riboside + Orthophosphate (R02323, EC 3.1.3.5). Catalysed by 5'-nucleotidase: NT5C, 104400586, NT5C1A, 104407269, NT5C2, NT5M; 5'-nucleotidase: NT5E.
Nicotinamide D-ribonucleotide <=> NAD+. NAD+ + H2O <=> AMP + Nicotinamide D-ribonucleotide (R00103, EC 3.6.1.22, 3.6.1.9). Catalysed by ectonucleotide pyrophosphatase/phosphodiesterase family member 1/3: ENPP3, ENPP1; NAD+ diphosphatase: NUDT13, NUDT12.
Nicotinamide D-ribonucleotide <=> NAD+. ATP + Nicotinamide D-ribonucleotide <=> Diphosphate + NAD+ (R00137, EC 2.7.7.1, 2.7.7.18). Catalysed by nicotinamide mononucleotide adenylyltransferase: NMNAT1, NMNAT3, NMNAT2.
Nicotinamide D-ribonucleotide <=> Nicotinamide. Nicotinamide D-ribonucleotide + Diphosphate <=> Nicotinamide + 5-Phospho-alpha-D-ribose 1-diphosphate (R01271, EC 2.4.2.12). Catalysed by nicotinamide phosphoribosyltransferase: NAMPT (104413433).
Nicotinamide-beta-riboside <=> Nicotinamide D-ribonucleotide. ATP + Nicotinamide-beta-riboside <=> ADP + Nicotinamide D-ribonucleotide (R02324, EC 2.7.1.22). Catalysed by nicotinamide/nicotinate riboside kinase: NMRK1, 104400775, NMRK2.
Bilirubin <=> Bilirubin beta-diglucuronide. 2 UDP-glucuronate + Bilirubin <=> 2 UDP + Bilirubin beta-diglucuronide (R02389, EC 2.4.1.17). Catalysed by glucuronosyltransferase: 104405476, UGT1A1, 104408818, 104412468.
Bilirubin <=> Biliverdin. Bilirubin + NAD+ <=> Biliverdin + NADH + H+ (R02391, EC 1.3.1.24). Catalysed by biliverdin reductase: BLVRA (104410210).
Bilirubin <=> Biliverdin. Bilirubin + NADP+ <=> Biliverdin + NADPH + H+ (R02393, EC 1.3.1.24). Catalysed by biliverdin reductase: BLVRA.
Deoxycytidine <=> Deoxyuridine. Deoxycytidine + H2O <=> Deoxyuridine + Ammonia (R02485, EC 3.5.4.5). Catalysed by cytidine deaminase: CDA; cytidine deaminase: CDADC1.
Deoxyuridine <=> dUMP. ATP + Deoxyuridine <=> ADP + dUMP (R02099, EC 2.7.1.21). Catalysed by thymidine kinase: TK2, TK1.
Deoxyuridine <=> dUMP. dUMP + H2O <=> Deoxyuridine + Orthophosphate (R02102, EC 3.1.3.5, 3.1.3.89). Catalysed by 5'-nucleotidase: NT5C, 104400586, NT5C1A, 104407269, NT5C2, NT5M; 5'-deoxynucleotidase: HDDC2; 5'-nucleotidase: NT5E.
Deoxyuridine <=> Uracil. Deoxyuridine + Orthophosphate <=> Uracil + 2-Deoxy-D-ribose 1-phosphate (R02484, EC 2.4.2.3, 2.4.2.1). Catalysed by uridine phosphorylase: UPP1, UPP2; purine-nucleoside phosphorylase: PNP.
(R)-Lactaldehyde <=> Methylglyoxal. (R)-Lactaldehyde + NAD+ <=> Methylglyoxal + NADH + H+ (R02527, EC 1.1.1.79). Catalysed by glyoxylate/hydroxypyruvate reductase: GRHPR.
(R)-S-Lactoylglutathione <=> Methylglyoxal. (R)-S-Lactoylglutathione <=> Glutathione + Methylglyoxal (R02530, EC 4.4.1.5). Catalysed by lactoylglutathione lyase: GLO1 (104400572).
Prostaglandin F2alpha <=> Prostaglandin E2. Prostaglandin F2alpha + NADP+ <=> Prostaglandin E2 + NADPH + H+ (R02581, EC 1.1.1.184, 1.1.1.189). Catalysed by carbonyl reductase 1: 104400157.
Prostaglandin E2 <=> Prostaglandin H2. Prostaglandin H2 <=> Prostaglandin E2 (R02265, EC 5.3.99.3). Catalysed by microsomal prostaglandin-E synthase 2: PTGES2 (104400709); microsomal prostaglandin-E synthase 1: PTGES (104407529); cytosolic prostaglandin-E synthase: PTGES3 (104400692).
N-Trimethyl-2-aminoethylphosphonate <=> CMP-N-trimethyl-2-aminoethylphosphonate. CTP + N-Trimethyl-2-aminoethylphosphonate <=> Diphosphate + CMP-N-trimethyl-2-aminoethylphosphonate (R02590, EC 2.7.7.15). Catalysed by choline-phosphate cytidylyltransferase: PCYT1A, PCYT1B.
CMP-N-trimethyl-2-aminoethylphosphonate <=> Diacylglyceryl-N-trimethyl-2-aminoethylphosphonate. CMP-N-trimethyl-2-aminoethylphosphonate + 1,2-Diacyl-sn-glycerol <=> CMP + Diacylglyceryl-N-trimethyl-2-aminoethylphosphonate (R04922, EC 2.7.8.2). Catalysed by diacylglycerol cholinephosphotransferase: CHPT1; choline/ethanolamine phosphotransferase: CEPT1.
beta-D-Fructose 2,6-bisphosphate <=> beta-D-Fructose 6-phosphate. beta-D-Fructose 2,6-bisphosphate + H2O <=> beta-D-Fructose 6-phosphate + Orthophosphate (R02731, EC 3.1.3.46). Catalysed by 6-phosphofructo-2-kinase / fructose-2,6-biphosphatase 3: PFKFB3 (104406244); fructose-2,6-bisphosphatase: TIGAR (104409456).
beta-D-Fructose 6-phosphate <=> alpha-D-Glucose 6-phosphate. alpha-D-Glucose 6-phosphate <=> beta-D-Fructose 6-phosphate (R02740, EC 5.3.1.9). Catalysed by glucose-6-phosphate isomerase: GPI.
2-Deoxy-D-ribose 1-phosphate <=> 2-Deoxy-D-ribose 5-phosphate (R02749, EC 5.4.2.7). Catalysed by phosphoglucomutase / phosphopentomutase: PGM2.
2-Deoxy-D-ribose 5-phosphate <=> D-Glyceraldehyde 3-phosphate. 2-Deoxy-D-ribose 5-phosphate <=> D-Glyceraldehyde 3-phosphate + Acetaldehyde (R01066, EC 4.1.2.4). Catalysed by deoxyribose-phosphate aldolase: DERA (104403703).
2-Deoxy-D-ribose 5-phosphate <=> Deoxyribose. 2-Deoxy-D-ribose 5-phosphate + ADP <=> Deoxyribose + ATP (R02750, EC 2.7.1.15). Catalysed by ribokinase: RBKS.
3-Oxoacyl-[acyl-carrier protein] <=> (3R)-3-Hydroxyacyl-[acyl-carrier protein]. (3R)-3-Hydroxyacyl-[acyl-carrier protein] + NADP+ <=> 3-Oxoacyl-[acyl-carrier protein] + NADPH + H+ (R02767, EC 1.1.1.-). Catalysed by carbonyl reductase 4 / 3-oxoacyl-[acyl-carrier protein] reductase beta subunit: CBR4.
P1,P4-Bis(5'-xanthosyl) tetraphosphate <=> XTP. P1,P4-Bis(5'-xanthosyl) tetraphosphate + H2O <=> XTP + Xanthosine 5'-phosphate (R02805, EC 3.6.1.17). Catalysed by bis(5'-nucleosidyl)-tetraphosphatase: NUDT2.
XTP <=> Xanthosine 5'-phosphate. XTP + H2O <=> Xanthosine 5'-phosphate + Diphosphate (R02720, EC 3.6.1.66). Catalysed by XTP/dITP diphosphohydrolase: ITPA.
5-Hydroxyindoleacetaldehyde <=> Serotonin. Serotonin + H2O + Oxygen <=> 5-Hydroxyindoleacetaldehyde + Ammonia + Hydrogen peroxide (R02908, EC 1.4.3.4). Catalysed by monoamine oxidase: 104409996, 104410004.
Pantetheine <=> Pantetheine 4'-phosphate. ATP + Pantetheine <=> ADP + Pantetheine 4'-phosphate (R02971, EC 2.7.1.33). Catalysed by type II pantothenate kinase: PANK1, PANK3, PANK2.
Pantetheine <=> Pantothenate. Pantetheine + H2O <=> Pantothenate + Cysteamine (R02973, EC 3.5.1.92). Catalysed by pantetheine hydrolase: 104407474, 104407475, 104407476.
Leukotriene B4 <=> Leukotriene A4. Leukotriene A4 + H2O <=> Leukotriene B4 (R03057, EC 3.3.2.6). Catalysed by leukotriene-A4 hydrolase: LTA4H (104402694).
Leukotriene A4 <=> 5(S)-HPETE. 5(S)-HPETE <=> Leukotriene A4 + H2O (R03058, EC 1.13.11.34). Catalysed by arachidonate 5-lipoxygenase: ALOX5 (104403581).
5(S)-HPETE <=> Arachidonate. Arachidonate + Oxygen <=> 5(S)-HPETE (R01595, EC 1.13.11.34). Catalysed by arachidonate 5-lipoxygenase: ALOX5.
Leukotriene C4 <=> Leukotriene A4. Leukotriene A4 + Glutathione <=> Leukotriene C4 (R03059, EC 4.4.1.20). Catalysed by leukotriene-C4 synthase: 104398993, LTC4S (104400966).
3-Mercaptolactate <=> Mercaptopyruvate. 3-Mercaptolactate + NAD+ <=> Mercaptopyruvate + NADH + H+ (R03104, EC 1.1.1.27). Catalysed by L-lactate dehydrogenase: 104400324, LDHB.
N-Formyl-L-aspartate <=> L-Aspartate. N-Formyl-L-aspartate + H2O <=> Formate + L-Aspartate (R00526, EC 3.5.1.15). Catalysed by aspartoacylase: ASPA.
4-Trimethylammoniobutanal <=> 4-Trimethylammoniobutanoate. 4-Trimethylammoniobutanal + NAD+ + H2O <=> 4-Trimethylammoniobutanoate + NADH + H+ (R03283, EC 1.2.1.3, 1.2.1.47). Catalysed by aldehyde dehydrogenase (NAD+): ALDH3A2, ALDH2; aldehyde dehydrogenase family 9 member A1: ALDH9A1; aldehyde dehydrogenase family 7 member A1: ALDH7A1.
4-Trimethylammoniobutanoate <=> Carnitine. 4-Trimethylammoniobutanoate + 2-Oxoglutarate + Oxygen <=> Carnitine + Succinate + CO2 (R02397, EC 1.14.11.1). Catalysed by gamma-butyrobetaine dioxygenase: BBOX1 (104406494).
Pseudouridine <=> Pseudouridine 5'-phosphate. ATP + Pseudouridine <=> ADP + Pseudouridine 5'-phosphate (R03315, EC 2.7.1.83). Catalysed by pseudouridylate synthase / pseudouridine kinase: 104405521.
D-myo-Inositol 1,3-bisphosphate <=> Inositol 1-phosphate. D-myo-Inositol 1,3-bisphosphate + H2O <=> Inositol 1-phosphate + Orthophosphate (R03330, EC 3.1.3.64). Catalysed by myotubularin: MTM1.
Protein lysine <=> Procollagen 5-hydroxy-L-lysine. Protein lysine + 2-Oxoglutarate + Oxygen <=> Procollagen 5-hydroxy-L-lysine + Succinate + CO2 (R03376, EC 1.14.11.4). Catalysed by procollagen-lysine,2-oxoglutarate 5-dioxygenase 1: PLOD1 (104407388); procollagen-lysine,2-oxoglutarate 5-dioxygenase 2: PLOD2 (104410723).
Procollagen 5-hydroxy-L-lysine <=> 5-(D-Galactosyloxy)-L-lysine-procollagen. UDP-alpha-D-galactose + Procollagen 5-hydroxy-L-lysine <=> UDP + 5-(D-Galactosyloxy)-L-lysine-procollagen (R03380, EC 2.4.1.50). Catalysed by collagen beta-1,O-galactosyltransferase: 104402918, COLGALT2 (104409927).
L-Hydroxylysine <=> 5-Phosphooxy-L-lysine. GTP + L-Hydroxylysine <=> GDP + 5-Phosphooxy-L-lysine (R03378, EC 2.7.1.81). Catalysed by hydroxylysine kinase: HYKK (104399043).
5-Phosphooxy-L-lysine <=> L-2-Aminoadipate 6-semialdehyde. 5-Phosphooxy-L-lysine + H2O <=> L-2-Aminoadipate 6-semialdehyde + Ammonia + Orthophosphate (R10270, EC 4.2.3.134). Catalysed by 5-phosphonooxy-L-lysine phospho-lyase: PHYKPL (104413329).
1-(1-Alkenyl)-sn-glycero-3-phosphoethanolamine <=> sn-Glycero-3-phosphoethanolamine. 1-(1-Alkenyl)-sn-glycero-3-phosphoethanolamine + H2O <=> Aldehyde + sn-Glycero-3-phosphoethanolamine (R03415, EC 3.3.2.2). Catalysed by alkenylglycerophosphocholine hydrolase: TMEM86A (104409984).
N6,N6,N6-Trimethyl-L-lysine <=> (3S)-3-Hydroxy-N6,N6,N6-trimethyl-L-lysine. N6,N6,N6-Trimethyl-L-lysine + 2-Oxoglutarate + Oxygen <=> (3S)-3-Hydroxy-N6,N6,N6-trimethyl-L-lysine + Succinate + CO2 (R03451, EC 1.14.11.8). Catalysed by trimethyllysine dioxygenase: TMLHE (104402286).
1D-myo-Inositol 3,4,5,6-tetrakisphosphate <=> 1D-myo-Inositol 1,3,4,5,6-pentakisphosphate. ATP + 1D-myo-Inositol 3,4,5,6-tetrakisphosphate <=> ADP + 1D-myo-Inositol 1,3,4,5,6-pentakisphosphate (R03479, EC 2.7.1.134). Catalysed by inositol-1,3,4-trisphosphate 5/6-kinase / inositol-tetrakisphosphate 1-kinase: ITPK1.
Phylloquinone <=> Vitamin K1 epoxide. Phylloquinone + Oxidized dithiothreitol + H2O <=> Vitamin K1 epoxide + Dithiothreitol (R03511, EC 1.17.4.4). Catalysed by vitamin-K-epoxide reductase (warfarin-sensitive): VKORC1L1 (104401361).
2-Hydroxyglutarate <=> 2-Oxoglutarate. 2-Hydroxyglutarate + FAD <=> 2-Oxoglutarate + FADH2 (R03534, EC 1.1.99.2). Catalysed by 2-hydroxyglutarate dehydrogenase: L2HGDH (104399180).
Carbamate <=> Carbamoyl phosphate. ATP + Carbamate <=> ADP + Carbamoyl phosphate (R01395, EC 6.3.5.5). Catalysed by carbamoyl-phosphate synthase / aspartate carbamoyltransferase / dihydroorotase: CAD.
L-Selenocysteine <=> L-Alanine + Hydrogen selenide. L-Selenocysteine + Reduced acceptor <=> Hydrogen selenide + L-Alanine + Acceptor (R03599, EC 4.4.1.16). Catalysed by selenocysteine lyase: SCLY (104405821).
Hydrogen selenide <=> Selenophosphoric acid. ATP + Hydrogen selenide + H2O <=> AMP + Selenophosphoric acid + Orthophosphate (R03595, EC 2.7.9.3). Catalysed by selenide, water dikinase: SEPHS1 (104411393).
Selenophosphoric acid <=> L-Selenocysteinyl-tRNA(Sec). O-Phosphoseryl-tRNA(Sec) + Selenophosphoric acid + H2O <=> L-Selenocysteinyl-tRNA(Sec) + 2 Orthophosphate (R08224, EC 2.9.1.2). Catalysed by O-phospho-L-seryl-tRNASec:L-selenocysteinyl-tRNA synthase: SEPSECS (104408961).
Linoleate <=> Phosphatidylcholine. Phosphatidylcholine + H2O <=> 1-Acyl-sn-glycero-3-phosphocholine + Linoleate (R07064, EC 3.1.1.4). Catalysed by secretory phospholipase A2: PLA2G12A, PLA2G12B, 104400275, 104400805, PLA2G1B, PLA2G2A, 104411520; cytosolic phospholipase A2: 104400190, 104401234, 104406443, 104406772, 104406773, PLA2G4F, 104408796, 104408827, PLA2G4A; calcium-independent phospholipase A2: PLA2G6.
L-Dopachrome <=> 5,6-Dihydroxyindole-2-carboxylate (R03673, EC 5.3.3.12). Catalysed by dopachrome tautomerase: DCT (104410153).
5,6-Dihydroxyindole-2-carboxylate <=> 5,6-Indolequinone-2-carboxylic acid. 2 5,6-Dihydroxyindole-2-carboxylate + Oxygen <=> 2 5,6-Indolequinone-2-carboxylic acid + 2 H2O (R08965, EC 1.14.18.-). Catalysed by tyrosinase-related protein 1: TYRP1 (104412021).
5,6-Dihydroxyindole <=> Indole-5,6-quinone. 2 5,6-Dihydroxyindole + Oxygen <=> 2 Indole-5,6-quinone + 2 H2O (R04884, EC 1.14.18.1). Catalysed by tyrosinase: TYR.
Aminoacetone <=> Methylglyoxal. Aminoacetone + H2O + Oxygen <=> Methylglyoxal + Ammonia + Hydrogen peroxide (R02529, EC 1.4.3.21, 1.4.3.4). Catalysed by monoamine oxidase: 104409996, 104410004; primary-amine oxidase: 104413592.
Linoleoyl-CoA <=> gamma-Linolenoyl-CoA. Linoleoyl-CoA + 2 Ferrocytochrome b5 + Oxygen + 2 H+ <=> gamma-Linolenoyl-CoA + 2 Ferricytochrome b5 + 2 H2O (R03814, EC 1.14.19.3). Catalysed by acyl-CoA 6-desaturase (Delta-6 desaturase): 104413574.
Tryparedoxin <=> Tryparedoxin disulfide. 2'-Deoxyribonucleoside diphosphate + Tryparedoxin disulfide + H2O <=> Ribonucleoside diphosphate + Tryparedoxin (R08363, EC 1.17.4.1). Catalysed by ribonucleoside-diphosphate reductase subunit M1: RRM1; ribonucleoside-diphosphate reductase subunit M2: 104404452, 104412531.
Protein lysine <=> Protein N6-methyl-L-lysine. Protein lysine + S-Adenosyl-L-methionine <=> Protein N6-methyl-L-lysine + S-Adenosyl-L-homocysteine (R03875, EC 2.1.1.354, 2.1.1.355, 2.1.1.356, 2.1.1.357, 2.1.1.359, 2.1.1.360, 2.1.1.361, 2.1.1.364, 2.1.1.367, 2.1.1.370, 2.1.1.371, 2.1.1.60). Catalysed by [histone H3]-lysine9 N-methyltransferase (ecotropic virus integration site 1 protein): MECOM (104402745); [histone H3]-lysine4 N-trimethyltransferase ASH1L: ASH1L (104406553); [histone H3]-lysine4 N-trimethyltransferase MLL1: 104406956; [histone H3]-lysine4 N-trimethyltransferase MLL3: 104412482; [histone H3]-lysine9 N-trimethyltransferase SUV39H: SUV39H2 (104400243); [histone H3]-lysine9 N-trimethyltransferase EHMT: EHMT1 (104413053); [histone H3]-lysine4 N-trimethyltransferase SETD1: SETD1B (104404373); [histone H3]-lysine36 N-trimethyltransferase: 104407506; [histone H3]-lysine4 N-dimethyltransferase / [histone H3]-lysine27 N-dimethyltransferase: 104410494; [histone H3]-lysine4/36 N-trimethyltransferase SMYD: SMYD2 (104402717), SMYD1 (104409876); [histone H3]-lysine79 N-trimethyltransferase: DOT1L (104404199); [histone H4]-lysine20 N-methyltransferase SETD8: KMT5A (104399055); [histone H3]-lysine27 N-trimethyltransferase EZH2: EZH2 (104402768); [histone H3]-lysine4 N-methyltransferase: SETD7 (104399857); [histone H3]-lysine9 N-trimethyltransferase PRDM2: PRDM2 (104405572); [histone H3]-lysine36 N-dimethyltransferase SETMAR: 104404037; [histone H3]-lysine36 N-dimethyltransferase NSD1: NSD1 (104402143); [histone H3]-lysine9 N-trimethyltransferase SETDB2: SETDB2 (104401493); calmodulin-lysine N-methyltransferase: CAMKMT (104409787); [histone H4]-lysine20 N-methyltransferase PRDM6: PRDM6 (104408128); [histone H3]-lysine9 N-methyltransferase: PRDM16 (104409965).
Protein N6-methyl-L-lysine <=> Protein N6,N6-dimethyl-L-lysine. S-Adenosyl-L-methionine + Protein N6-methyl-L-lysine <=> S-Adenosyl-L-homocysteine + Protein N6,N6-dimethyl-L-lysine (R04866, EC 2.1.1.354, 2.1.1.355, 2.1.1.356, 2.1.1.357, 2.1.1.359, 2.1.1.360, 2.1.1.362, 2.1.1.370, 2.1.1.371, 2.1.1.60). Catalysed by [histone H3]-lysine4 N-trimethyltransferase ASH1L: ASH1L; [histone H3]-lysine4 N-trimethyltransferase MLL1: 104406956; [histone H3]-lysine4 N-trimethyltransferase MLL3: 104412482; [histone H3]-lysine9 N-trimethyltransferase SUV39H: SUV39H2; [histone H3]-lysine9 N-trimethyltransferase EHMT: EHMT1; [histone H3]-lysine4 N-trimethyltransferase SETD1: SETD1B; [histone H3]-lysine36 N-trimethyltransferase: 104407506; [histone H3]-lysine4 N-dimethyltransferase / [histone H3]-lysine27 N-dimethyltransferase: 104410494; [histone H3]-lysine4/36 N-trimethyltransferase SMYD: SMYD2, SMYD1; [histone H3]-lysine79 N-trimethyltransferase: DOT1L; [histone H4]-N-methyl-L-lysine20 N-methyltransferase: KMT5B (104403667); [histone H3]-lysine27 N-trimethyltransferase EZH2: EZH2; [histone H3]-lysine9 N-trimethyltransferase PRDM2: PRDM2; [histone H3]-lysine36 N-dimethyltransferase SETMAR: 104404037; [histone H3]-lysine36 N-dimethyltransferase NSD1: NSD1; [histone H3]-lysine9 N-trimethyltransferase SETDB2: SETDB2; calmodulin-lysine N-methyltransferase: CAMKMT.
Protein N6,N6-dimethyl-L-lysine <=> Protein N6,N6,N6-trimethyl-L-lysine. S-Adenosyl-L-methionine + Protein N6,N6-dimethyl-L-lysine <=> S-Adenosyl-L-homocysteine + Protein N6,N6,N6-trimethyl-L-lysine (R04867, EC 2.1.1.354, 2.1.1.355, 2.1.1.356, 2.1.1.359, 2.1.1.360, 2.1.1.366, 2.1.1.60). Catalysed by [histone H3]-lysine4 N-trimethyltransferase ASH1L: ASH1L; [histone H3]-lysine4 N-trimethyltransferase MLL1: 104406956; [histone H3]-lysine4 N-trimethyltransferase MLL3: 104412482; [histone H3]-lysine9 N-trimethyltransferase SUV39H: SUV39H2; [histone H3]-lysine9 N-trimethyltransferase EHMT: EHMT1; [histone H3]-N6,N6-dimethyl-lysine9 N-methyltransferase: 104409719; [histone H3]-lysine4 N-trimethyltransferase SETD1: SETD1B; [histone H3]-lysine36 N-trimethyltransferase: 104407506; [histone H3]-lysine4 N-dimethyltransferase / [histone H3]-lysine27 N-dimethyltransferase: 104410494; [histone H3]-lysine4/36 N-trimethyltransferase SMYD: SMYD2, SMYD1; [histone H3]-lysine79 N-trimethyltransferase: DOT1L; [histone H3]-lysine27 N-trimethyltransferase EZH2: EZH2; [histone H3]-lysine9 N-trimethyltransferase PRDM2: PRDM2; [histone H3]-lysine36 N-dimethyltransferase NSD1: NSD1; [histone H3]-lysine9 N-trimethyltransferase SETDB2: SETDB2; calmodulin-lysine N-methyltransferase: CAMKMT.
Glutaminyl-tRNA <=> L-Glutamyl-tRNA(Gln). Glutaminyl-tRNA + L-Glutamate + Orthophosphate + ADP <=> L-Glutamyl-tRNA(Gln) + L-Glutamine + ATP + H2O (R03905, EC 6.3.5.7). Catalysed by aspartyl-tRNA(Asn)/glutamyl-tRNA(Gln) amidotransferase subunit A: QRSL1 (104400053); aspartyl-tRNA(Asn)/glutamyl-tRNA(Gln) amidotransferase subunit B: GATB (104403768); aspartyl-tRNA(Asn)/glutamyl-tRNA(Gln) amidotransferase subunit C: GATC (104400117).
Chondroitin <=> Dermatan (R04104, EC 5.1.3.19). Catalysed by chondroitin-glucuronate 5-epimerase: DSEL (104405398), DSE (104408872).
3-Hydroxyisovaleryl-CoA <=> 3-Methylcrotonyl-CoA. 3-Hydroxyisovaleryl-CoA <=> 3-Methylcrotonyl-CoA + H2O (R04137, EC 4.2.1.17). Catalysed by enoyl-CoA hydratase: ECHS1; enoyl-CoA hydratase / 3-hydroxyacyl-CoA dehydrogenase / 3,2-trans-enoyl-CoA isomerase: EHHADH; enoyl-CoA hydratase / long-chain 3-hydroxyacyl-CoA dehydrogenase: HADHA.
2-Acyl-1-alkyl-sn-glycero-3-phosphate <=> 1-Alkyl-2-acylglycerol. 2-Acyl-1-alkyl-sn-glycero-3-phosphate + H2O <=> 1-Alkyl-2-acylglycerol + Orthophosphate (R04162, EC 3.1.3.4). Catalysed by phospholipid phosphatase: 104399284, PLPP3, PLPP2.
Globoside <=> alpha-D-Galactosyl-(1->4)-beta-D-galactosyl-(1->4)-beta-D-glucosyl-(1<->1)-ceramide. alpha-D-Galactosyl-(1->4)-beta-D-galactosyl-(1->4)-beta-D-glucosyl-(1<->1)-ceramide + N-Acetyl-D-galactosamine <=> Globoside + H2O (R04184, EC 3.2.1.52). Catalysed by hexosaminidase: HEXB, HEXA.
alpha-D-Galactosyl-(1->4)-beta-D-galactosyl-(1->4)-beta-D-glucosyl-(1<->1)-ceramide <=> Lactosylceramide. alpha-D-Galactosyl-(1->4)-beta-D-galactosyl-(1->4)-beta-D-glucosyl-(1<->1)-ceramide + H2O <=> D-Galactose + Lactosylceramide (R03618, EC 3.2.1.22). Catalysed by alpha-galactosidase: GLA.
(2S,3S)-3-Hydroxy-2-methylbutanoyl-CoA <=> 2-Methylacetoacetyl-CoA. (2S,3S)-3-Hydroxy-2-methylbutanoyl-CoA + NAD+ <=> 2-Methylacetoacetyl-CoA + NADH + H+ (R04203, EC 1.1.1.35). Catalysed by 3-hydroxyacyl-CoA dehydrogenase: HADH; enoyl-CoA hydratase / 3-hydroxyacyl-CoA dehydrogenase / 3,2-trans-enoyl-CoA isomerase: EHHADH.
(2S,3S)-3-Hydroxy-2-methylbutanoyl-CoA <=> 2-Methylbut-2-enoyl-CoA. (2S,3S)-3-Hydroxy-2-methylbutanoyl-CoA <=> 2-Methylbut-2-enoyl-CoA + H2O (R04204, EC 4.2.1.17). Catalysed by enoyl-CoA hydratase: ECHS1; enoyl-CoA hydratase / 3-hydroxyacyl-CoA dehydrogenase / 3,2-trans-enoyl-CoA isomerase: EHHADH; enoyl-CoA hydratase / long-chain 3-hydroxyacyl-CoA dehydrogenase: HADHA.
2-Methylbut-2-enoyl-CoA <=> (S)-2-Methylbutanoyl-CoA. (S)-2-Methylbutanoyl-CoA + Acceptor <=> 2-Methylbut-2-enoyl-CoA + Reduced acceptor (R03172, EC 1.3.8.1, 1.3.8.7). Catalysed by butyryl-CoA dehydrogenase: ACADS; acyl-CoA dehydrogenase: ACADM.
2-Aminoethylphosphonate <=> CMP-2-aminoethylphosphonate. CTP + 2-Aminoethylphosphonate <=> Diphosphate + CMP-2-aminoethylphosphonate (R04247, EC 2.7.7.14). Catalysed by ethanolamine-phosphate cytidylyltransferase: PCYT2.
CMP-2-aminoethylphosphonate <=> Diacylglyceryl-2-aminoethylphosphonate. CMP-2-aminoethylphosphonate + 1,2-Diacyl-sn-glycerol <=> CMP + Diacylglyceryl-2-aminoethylphosphonate (R04920, EC 2.7.8.1). Catalysed by ethanolaminephosphotransferase: 104404464, SELENOI; choline/ethanolamine phosphotransferase: CEPT1.
trans-3-Hydroxy-L-proline <=> 1-Pyrroline-2-carboxylate. trans-3-Hydroxy-L-proline <=> 1-Pyrroline-2-carboxylate + H2O (R04374, EC 4.2.1.77). Catalysed by trans-L-3-hydroxyproline dehydratase: L3HYPDH (104400429).
O-1-Alk-1-enyl-2-acyl-sn-glycero-3-phosphoethanolamine <=> 1-Alkyl-2-acylglycerophosphoethanolamine. 1-Alkyl-2-acylglycerophosphoethanolamine + 2 Ferrocytochrome b5 + Oxygen + 2 H+ <=> O-1-Alk-1-enyl-2-acyl-sn-glycero-3-phosphoethanolamine + 2 Ferricytochrome b5 + 2 H2O (R04571, EC 1.14.19.77). Catalysed by plasmanylethanolamine desaturase: PEDS1 (104413564).
O-1-Alk-1-enyl-2-acyl-sn-glycero-3-phosphoethanolamine <=> 1-Alkenyl-2-acylglycerol. O-1-Alk-1-enyl-2-acyl-sn-glycero-3-phosphoethanolamine + CMP <=> 1-Alkenyl-2-acylglycerol + CDP-ethanolamine (R07384, EC 2.7.8.1). Catalysed by ethanolaminephosphotransferase: 104404464, SELENOI; choline/ethanolamine phosphotransferase: CEPT1.
O-1-Alk-1-enyl-2-acyl-sn-glycero-3-phosphoethanolamine <=> 2-Acyl-1-(1-alkenyl)-sn-glycero-3-phosphate. O-1-Alk-1-enyl-2-acyl-sn-glycero-3-phosphoethanolamine + H2O <=> 2-Acyl-1-(1-alkenyl)-sn-glycero-3-phosphate + Ethanolamine (R07385, EC 3.1.4.4). Catalysed by phospholipase D1/2: PLD1; phospholipase D3/4: PLD4.
Phosphatidylinositol-3,4,5-trisphosphate <=> 1-Phosphatidyl-D-myo-inositol 4,5-bisphosphate. Phosphatidylinositol-3,4,5-trisphosphate + H2O <=> 1-Phosphatidyl-D-myo-inositol 4,5-bisphosphate + Orthophosphate (R04513, EC 3.1.3.67). Catalysed by phosphatidylinositol-3,4,5-trisphosphate 3-phosphatase and dual-specificity protein phosphatase PTEN: PTEN.
Phosphatidylinositol-3,4,5-trisphosphate <=> 1-Phosphatidyl-D-myo-inositol 4,5-bisphosphate. ATP + 1-Phosphatidyl-D-myo-inositol 4,5-bisphosphate <=> ADP + Phosphatidylinositol-3,4,5-trisphosphate (R04545, EC 2.7.1.153). Catalysed by phosphatidylinositol-4,5-bisphosphate 3-kinase catalytic subunit alpha/beta/delta: PIK3CB (104399557), PIK3CD (104404492), PIK3CA (104408510); phosphatidylinositol-4,5-bisphosphate 3-kinase catalytic subunit gamma: PIK3CG (104413335).
D-Galactosyl-N-acetyl-D-galactosaminyl-(N-acetylneuraminyl)-D-galactosyl-D-glucosylceramide <=> N-Acetyl-D-galactosaminyl-(N-acetylneuraminyl)-D-galactosyl-D-glucosylceramide. D-Galactosyl-N-acetyl-D-galactosaminyl-(N-acetylneuraminyl)-D-galactosyl-D-glucosylceramide + H2O <=> N-Acetyl-D-galactosaminyl-(N-acetylneuraminyl)-D-galactosyl-D-glucosylceramide + D-Galactose (R04633, EC 3.2.1.23). Catalysed by beta-galactosidase: GLB1.
N-Acetyl-D-galactosaminyl-(N-acetylneuraminyl)-D-galactosyl-D-glucosylceramide <=> GM3. N-Acetyl-D-galactosaminyl-(N-acetylneuraminyl)-D-galactosyl-D-glucosylceramide + H2O <=> GM3 + N-Acetyl-D-galactosamine (R04586, EC 3.2.1.52). Catalysed by hexosaminidase: HEXB, HEXA.
GM3 <=> Lactosylceramide. Lactosylceramide + N-Acetylneuraminate <=> GM3 + H2O (R03491, EC 3.2.1.18). Catalysed by sialidase-2/3/4: NEU4, NEU2.
17alpha,21-Dihydroxy-5beta-pregnane-3,11,20-trione <=> Cortisone. 17alpha,21-Dihydroxy-5beta-pregnane-3,11,20-trione + NADP+ <=> Cortisone + NADPH + H+ (R02893, EC 1.3.1.3). Catalysed by 3-oxo-5-beta-steroid 4-dehydrogenase: AKR1D1.
Dihydrocortisol <=> Cortisol. Dihydrocortisol + NADP+ <=> Cortisol + NADPH + H+ (R02841, EC 1.3.1.3). Catalysed by 3-oxo-5-beta-steroid 4-dehydrogenase: AKR1D1.
